999416.50 (emmamglass/PATHGENN): Fatty acid biosynthesis
Organism: Parabacteroides distasonis CL03T12C09
43 reactions and 21 genes.
The model file names no subsystems; reactions are grouped by the subsystem or pathway that their identifiers have in BiGG, VMH, KEGG or MetaCyc, so a group may be only a fragment of its pathway.
Gene identifiers with a prefix, such as pdi:BDI_1496, appear to be sequence matches in KEGG and can belong to other species.

1. (3R)-3-Hydroxypalmitoyl-[acyl-carrier-protein]:NADP+ oxidoreductase, EC 1.1.1.100, 2.3.1.85, 2.3.1.86
   R-3-hydroxypalmitoyl-acyl-carrierprotein- + NADP + 2 H+ <-> 3-oxohexadecanoyl-acp + NADPH  (cytosol)
   Genes: pdi:BDI_1496 or spos:DV702_01235 or parc:CI960_04065 or parc:CI960_01305 or ptb:DER53_13260 or awo:Awo_c13310

2. 3-oxoacyl-[acyl-carrier-protein] synthase, EC 2.3.1.179, 2.3.1.180, 2.3.1.41
   Myristoyl-ACP + Malonyl-acyl-carrierprotein- <-> CO2 + 3-oxohexadecanoyl-acp + ACP  (cytosol)
   Genes: parc:CI960_20385

3. 3-oxo-hexanoyl-[acyl-carrier protein] synthase, EC 2.3.1.179, 2.3.1.180, 2.3.1.41
   Malonyl-acyl-carrierprotein- + Butyryl-ACP <-> CO2 + 3-Oxohexanoyl-[acp] + ACP  (cytosol)
   Genes: parc:CI960_20385

4. 3-Hydroxyhexanoyl-[Acyl-Carrier Protein] Reductase, EC 1.1.1.100, 2.3.1.85, 2.3.1.86
   D-3-Hydroxyhexanoyl-[acp] + NADP <-> 3-Oxohexanoyl-[acp] + NADPH  (cytosol)
   Genes: pdi:BDI_1496 or spos:DV702_01235 or parc:CI960_04065 or parc:CI960_01305 or ptb:DER53_13260 or awo:Awo_c13310

5. 3-oxo-decanoyl-[acyl-carrier protein] synthase, EC 2.3.1.179, 2.3.1.180, 2.3.1.41
   Octanoyl-ACP + Malonyl-acyl-carrierprotein- <-> CO2 + 3-oxodecanoyl-acp + ACP  (cytosol)
   Genes: parc:CI960_20385

6. (3R)-3-Hydroxydecanoyl-[acyl-carrier-protein]:NADP+ oxidoreductase, EC 1.1.1.100, 2.3.1.85, 2.3.1.86
   (R)-3-Hydroxydecanoyl-[acyl-carrier protein] + NADP <-> 3-oxodecanoyl-acp + NADPH + H+  (cytosol)
   Genes: pdi:BDI_1496 or spos:DV702_01235 or parc:CI960_04065 or parc:CI960_01305 or ptb:DER53_13260 or awo:Awo_c13310

7. Beta-Ketoacyl-Acp Synthetase, EC 2.3.1.179, 2.3.1.180, 2.3.1.41
   Dodecanoyl-ACP + Malonyl-acyl-carrierprotein- <-> CO2 + 3-oxotetradecanoyl-acp + ACP  (cytosol)
   Genes: parc:CI960_20385

8. 3-Oxo-Meristoyl-[Acyl-Carrier Protein] Reductase, EC 1.1.1.100, 2.3.1.85, 2.3.1.86
   HMA + NADP <-> 3-oxotetradecanoyl-acp + NADPH  (cytosol)
   Genes: pdi:BDI_1496 or spos:DV702_01235 or parc:CI960_04065 or parc:CI960_01305 or ptb:DER53_13260 or awo:Awo_c13310

9. 3-oxo-octanoyl-[acyl-carrier protein] synthase, EC 2.3.1.179, 2.3.1.180, 2.3.1.41
   H+ + Hexanoyl-ACP + Malonyl-acyl-carrierprotein- <-> CO2 + 3-oxooctanoyl-acp + ACP  (cytosol)
   Genes: parc:CI960_20385

10. (3R)-3-Hydroxyoctanoyl-[acyl-carrier-protein]:NADP+ oxidoreductase, EC 1.1.1.100, 2.3.1.85, 2.3.1.86
   (R)-3-Hydroxyoctanoyl-[acyl-carrier protein] + NADP <-> 3-oxooctanoyl-acp + NADPH + H+  (cytosol)
   Genes: pdi:BDI_1496 or spos:DV702_01235 or parc:CI960_04065 or parc:CI960_01305 or ptb:DER53_13260 or awo:Awo_c13310

11. Acetoacetyl-[Acyl-Carrier Protein] Synthase, EC 2.3.1.179, 2.3.1.180, 2.3.1.41
   Acetyl-ACP + Malonyl-acyl-carrierprotein- <-> CO2 + Acetoacetyl-ACP + ACP  (cytosol)
   Genes: parc:CI960_20385

12. (3R)-3-Hydroxybutanoyl-[acyl-carrier protein]:NADP+ oxidoreductase, EC 1.1.1.100, 2.3.1.85, 2.3.1.86
   (R)-3-Hydroxybutanoyl-[acyl-carrier protein] + NADP <-> Acetoacetyl-ACP + NADPH  (cytosol)
   Genes: pdi:BDI_1496 or spos:DV702_01235 or parc:CI960_04065 or parc:CI960_01305 or ptb:DER53_13260 or awo:Awo_c13310

13. 3-oxo-dodecanoyl-[acyl-carrier protein] synthase, EC 2.3.1.179, 2.3.1.180, 2.3.1.41
   Decanoyl-ACP + Malonyl-acyl-carrierprotein- <-> CO2 + 3-oxododecanoyl-acp + ACP  (cytosol)
   Genes: parc:CI960_20385

14. 3-Oxo-Dodecanoyl-[Acyl-Carrier Protein] Reductase, EC 1.1.1.100, 2.3.1.85, 2.3.1.86
   D-3-Hydroxydodecanoyl-[acp] + NADP <-> 3-oxododecanoyl-acp + NADPH  (cytosol)
   Genes: pdi:BDI_1496 or spos:DV702_01235 or parc:CI960_04065 or parc:CI960_01305 or ptb:DER53_13260 or awo:Awo_c13310

15. 3-Oxoacyl-[Acyl-Carrier-Protein] Synthase Homolog, EC 2.3.1.-, 2.3.1.179, 2.3.1.41
   H+ + hexadecanoyl-acp + Malonyl-acyl-carrierprotein- <-> 3-Oxostearoyl-[acp] + CO2 + ACP  (cytosol)
   Genes: parc:CI960_20385

16. FabD, EC 2.3.1.39, 2.3.1.85, 2.3.1.86
   H+ + Malonyl-CoA + ACP <-> CoA + Malonyl-acyl-carrierprotein-  (cytosol)
   Genes: pdi:BDI_1760

17. Fatty-Acyl-Acp Hydrolase (N-C8:0), EC 3.1.2.-, 3.1.2.14
   H2O + Octanoyl-ACP <-> octanoate + H+ + ACP  (cytosol)
   Genes: parc:CI960_16775

18. Fatty-Acyl-Acp Hydrolase (N-C10:0), EC 3.1.2.-, 3.1.2.14
   H2O + Decanoyl-ACP <-> Decanoate + H+ + ACP  (cytosol)
   Genes: parc:CI960_16775

19. 3.1.2.21-RXN, EC 3.1.2.14
   H2O + Dodecanoyl-ACP <-> ddca + H+ + ACP  (cytosol)
   Genes: parc:CI960_16775

20. acetyl-CoA:[acyl-carrier-protein] S-acetyltransferase, EC 2.3.1.179, 2.3.1.180, 2.3.1.38
   Acetyl-CoA + ACP -> CoA + Acetyl-ACP  (cytosol)

21. C-acyltransferase(decarboxylating, oxoacyl- and enoyl-reducing), EC 1.3.1.9, 2.3.1.86
   Myristoyl-ACP + NAD <-> (2E)-Tetradecenoyl-[acp] + NADH + 2 H+  (cytosol)
   Genes: parc:CI960_06640 or pdi:BDI_3383

22. C-acyltransferase(decarboxylating, oxoacyl- and enoyl-reducing and, EC 1.3.1.10, 2.3.1.85
   NADP + Myristoyl-ACP <-> NADPH + 2 H+ + (2E)-Tetradecenoyl-[acp]  (cytosol)
   Genes: pdi:BDI_3383

23. Fatty-Acid Synthase, EC 2.3.1.85, 2.3.1.86, 4.2.1.59
   HMA <-> H2O + (2E)-Tetradecenoyl-[acp]  (cytosol)
   Genes: parc:CI960_16960

24. Acyl-Coenzyme A Ligase, EC 6.2.1.3
   Palmitate + ATP + CoA -> Palmitoyl-CoA + PPi + AMP + H+  (cytosol)
   Genes: bli:BL01325 or parc:CI960_07015 or pdi:BDI_2754 or parc:CI960_01310 or parc:CI960_03355 or rus:RBI_II00325 or pdi:BDI_0527

25. ACCOACr, EC 6.4.1.2
   ATP + Acetyl-CoA + H2CO3 -> ADP + Phosphate + H+ + Malonyl-CoA  (cytosol)
   Genes: parc:CI960_00165 or parc:CI960_03490

26. Fatty-Acid Synthase, EC 2.3.1.85, 2.3.1.86, 4.2.1.58
   (R)-3-Hydroxyoctanoyl-[acyl-carrier protein] <-> H2O + (2E)-Octenoyl-[acp]  (cytosol)
   Genes: parc:CI960_16960

27. Trans Oct-2-Enoyl-[Acp] Reductase, EC 1.3.1.9, 2.3.1.86
   NAD + Octanoyl-ACP <-> (2E)-Octenoyl-[acp] + NADH + H+  (cytosol)
   Genes: parc:CI960_06640 or pdi:BDI_3383

28. Enoyl-[Acyl-Carrier-Protein] Reductase (Nadph) (N-C8:0), EC 1.3.1.10, 1.3.1.39, 2.3.1.85
   NADPH + H+ + (2E)-Octenoyl-[acp] <-> NADP + Octanoyl-ACP  (cytosol)
   Genes: pdi:BDI_3383

29. Fatty-Acid Synthase, EC 2.3.1.85, 2.3.1.86, 4.2.1.58
   D-3-Hydroxyhexanoyl-[acp] <-> H2O + (2E)-Hexenoyl-[acp]  (cytosol)
   Genes: parc:CI960_16960

30. Trans Hex-2-Enoyl-[Acp]-Reductase, EC 1.3.1.9, 2.3.1.86
   Hexanoyl-ACP + NAD <-> (2E)-Hexenoyl-[acp] + NADH + H+  (cytosol)
   Genes: parc:CI960_06640 or pdi:BDI_3383

31. Enoyl-[Acyl-Carrier-Protein] Reductase (Nadph) (N-C6:0), EC 1.3.1.10, 1.3.1.39, 2.3.1.85
   NADPH + H+ + (2E)-Hexenoyl-[acp] <-> NADP + Hexanoyl-ACP  (cytosol)
   Genes: pdi:BDI_3383

32. Fatty-Acid Synthase, EC 2.3.1.85, 2.3.1.86, 4.2.1.58
   (R)-3-Hydroxydecanoyl-[acyl-carrier protein] <-> H2O + H+ + (2E)-Decenoyl-[acp]  (cytosol)
   Genes: parc:CI960_16960

33. 2enoyl-acp reductase (c10:0), EC 1.3.1.9, 2.3.1.86
   Decanoyl-ACP + NAD <-> (2E)-Decenoyl-[acp] + NADH + 2 H+  (cytosol)
   Genes: parc:CI960_06640 or pdi:BDI_3383

34. Enoyl-[Acyl-Carrier-Protein] Reductase (Nadph) (N-C10:0), EC 1.3.1.10, 2.3.1.85
   NADPH + 2 H+ + (2E)-Decenoyl-[acp] <-> NADP + Decanoyl-ACP  (cytosol)
   Genes: pdi:BDI_3383

35. Crotonoyl-[Acyl-Carrier-Protein] Hydratase, EC 4.2.1.58
   (R)-3-Hydroxybutanoyl-[acyl-carrier protein] <-> H2O + But-2-enoyl-[acyl-carrier protein]  (cytosol)
   Genes: parc:CI960_16960

36. 2enoyl-acp reductase (c4:0), EC 1.3.1.9, 2.3.1.86
   Butyryl-ACP + NAD <-> But-2-enoyl-[acyl-carrier protein] + NADH + 2 H+  (cytosol)
   Genes: parc:CI960_06640 or pdi:BDI_3383

37. Enoyl-[Acyl-Carrier-Protein] Reductase (Nadph) (N-C4:0), EC 1.3.1.10
   NADPH + 2 H+ + But-2-enoyl-[acyl-carrier protein] <-> NADP + Butyryl-ACP  (cytosol)
   Genes: pdi:BDI_3383

38. Fatty-Acid Synthase, EC 2.3.1.85, 2.3.1.86, 4.2.1.58
   D-3-Hydroxydodecanoyl-[acp] <-> H2O + (2E)-Dodecenoyl-[acp]  (cytosol)
   Genes: parc:CI960_16960

39. Trans Dodec-2-Enoyl-[Acp] Reductase, EC 1.3.1.9, 2.3.1.86
   Dodecanoyl-ACP + NAD <-> (2E)-Dodecenoyl-[acp] + NADH + 2 H+  (cytosol)
   Genes: parc:CI960_06640 or pdi:BDI_3383

40. Enoyl-[Acyl-Carrier-Protein] Reductase (Nadph) (N-C12:0), EC 1.3.1.10, 1.3.1.39, 2.3.1.85
   NADPH + 2 H+ + (2E)-Dodecenoyl-[acp] <-> NADP + Dodecanoyl-ACP  (cytosol)
   Genes: pdi:BDI_3383

41. Fatty-Acid Synthase, EC 2.3.1.85, 2.3.1.86, 4.2.1.61
   2 H+ + R-3-hydroxypalmitoyl-acyl-carrierprotein- <-> H2O + (2E)-Hexadecenoyl-[acp]  (cytosol)
   Genes: parc:CI960_16960

42. 2enoyl-acp reductase (c16:0), EC 1.3.1.9, 2.3.1.86
   hexadecanoyl-acp + NAD <-> (2E)-Hexadecenoyl-[acp] + NADH + H+  (cytosol)
   Genes: parc:CI960_06640 or pdi:BDI_3383

43. Hexadecanoyl-[Acyl-Carrier Protein:Malonyl-Coa, EC 1.3.1.10, 2.3.1.85
   NADPH + H+ + (2E)-Hexadecenoyl-[acp] <-> NADP + hexadecanoyl-acp  (cytosol)
   Genes: pdi:BDI_3383

Genes: pdi:BDI_1496, spos:DV702_01235, parc:CI960_04065, parc:CI960_01305, ptb:DER53_13260, awo:Awo_c13310, parc:CI960_06640, pdi:BDI_3383, bli:BL01325, parc:CI960_07015, pdi:BDI_2754, parc:CI960_01310, parc:CI960_03355, rus:RBI_II00325, pdi:BDI_0527, parc:CI960_20385, parc:CI960_00165, parc:CI960_03490, pdi:BDI_1760, parc:CI960_16960, parc:CI960_16775